Gut microbiome atlas model msp_0419: Lysine degradation
Organism: Bifidobacterium bifidum (metagenomic species pangenome msp_0419)
4 reactions.
The model file names no subsystems; reactions are grouped by the subsystem or pathway that their identifiers have in BiGG, VMH, KEGG or MetaCyc, so a group may be only a fragment of its pathway.

1. L-Lysine carboxy-lyase (rxn00322), EC 4.1.1.18
   L-Lysine + H+ → CO2 + Cadaverine  (cytosol)

2. Butanoyl-CoA:acetoacetate CoA-transferase (rxn00994), EC 2.8.3.9
   Butyryl-CoA + Acetoacetate ⇌ Butyrate + Acetoacetyl-CoA  (cytosol)

3. 4-Trimethylammoniobutanal:NAD+ 1-oxidoreductase (rxn02350), EC 1.2.1.3, 1.2.1.47
   H2O + NAD + 4-Trimethylammoniobutanal → NADH + 2 H+ + gamma-butyrobetaine  (cytosol)

4. 5,10-Methylenetetrahydrofolate:glycine hydroxymethyltransferase (rxn02351), EC 2.1.2.1, 4.1.2.-
   Glycine + 4-Trimethylammoniobutanal ⇌ 3-Hydroxy-N6,N6,N6-trimethyl-L-lysine  (cytosol)